Murein Biosynthesis in an organism or community that the file does not name
Subsystem of SRR9220388.asm1 (Gibbons-Lab/2021_microbiome_course_data), a genome-scale metabolic model of an organism or community that the file does not name. It holds 15 reactions and 19 genes.
The model file names no subsystems; reactions are grouped by the subsystem or pathway that their identifiers have in BiGG, VMH, KEGG or MetaCyc, so a group may be only a fragment of its pathway.

reaction | equation | compartment | EC | gene rule | PMID
MPTG: Murein polymerizing transglycosylase | 2 Undecaprenyl-diphospho-N-acetylmuramoyl-(N-acetylglucosamine)-L-ala-D-glu-meso-2,6-diaminopimeloyl-D-ala-D-ala [cytosol] -> 2 H+ [cytosol] + Two linked disacharide pentapeptide murein units (uncrosslinked, middle of chain) [periplasm] + 2 Undecaprenyl diphosphate [cytosol] | several | - | k141_1012_94 or k141_2153_10 or k141_523_55 or k141_786_243 or (k141_1012_94 and k141_1037_20) or (k141_1037_20 and k141_2153_10) or (k141_1037_20 and k141_786_243) or (k141_1012_94 and k141_1037_20 and k141_523_50) or (k141_1037_20 and k141_2153_10 and k141_523_50) or (k141_1037_20 and k141_2889_236 and k141_523_50) or (k141_1037_20 and k141_523_50 and k141_786_243) | -
MCTP1App: Murein crosslinking transpeptidase 1A:(A2pm->D-ala) (periplasm) | Two linked disacharide pentapeptide murein units (uncrosslinked, middle of chain) -> D-Alanine + Two disacharide linked murein units, pentapeptide crosslinked tetrapeptide (A2pm->D-ala) (middle of chain) | periplasm | - | k141_1012_94 or k141_2153_10 or k141_3216_77 or k141_523_55 or (k141_1012_94 and k141_3216_77 and k141_523_55) or (k141_2153_10 and k141_3216_77 and k141_523_55) | -
MDDCP1pp: Murein D,D-carboxypeptidase (murein5px4p) (periplasm) | H2O + Two disacharide linked murein units, pentapeptide crosslinked tetrapeptide (A2pm->D-ala) (middle of chain) -> D-Alanine + Two disacharide linked murein units, tetrapeptide corsslinked tetrapeptide (A2pm->D-ala) (middle of chain) | periplasm | 3.4.16.4 | k141_2212_137 or k141_2713_18 or k141_2889_210 or k141_3216_74 or k141_456_110 or k141_786_158 | -
MLDCP1App: Murein L,D-carboxypeptidase (murein5px4p) (periplasm) | H2O + Two disacharide linked murein units, pentapeptide crosslinked tetrapeptide (A2pm->D-ala) (middle of chain) -> D-Alanyl-D-alanine + Two disacharide linked murein units, tripeptide crosslinked tetrapeptide (A2pm->D-ala) (middle of chain) | periplasm | 3.4.17.13 | k141_1037_63 or k141_2212_162 or k141_2212_9 or k141_2287_39 or k141_456_81 | -
MCTP1Bpp: Murein crosslinking transpeptidase 1B:(A2pm->A2pm) (periplasm) | Two linked disacharide pentapeptide murein units (uncrosslinked, middle of chain) -> D-Alanyl-D-alanine + Two disacharide linked murein units, pentapeptide corsslinked tripeptide (A2pm->A2pm) (middle of chain) | periplasm | - | k141_1012_94 or k141_2153_10 or k141_2212_9 or k141_2287_39 or k141_3216_77 | -
MLDCP3App: Murein L,D-carboxypeptidase (murein5px3p) (periplasm) | H2O + Two disacharide linked murein units, pentapeptide corsslinked tripeptide (A2pm->A2pm) (middle of chain) -> D-Alanyl-D-alanine + Two disacharide linked murein units, tripeptide crosslinked tripeptide (A2pm->A2pm) (middle of chain) | periplasm | 3.4.17.13 | k141_1037_63 or k141_2212_162 or k141_2212_9 or k141_2287_39 or k141_456_81 | -
MDDCP3pp: Murein D,D-carboxypeptidase (murein5p5p) (periplasm) | H2O + Two linked disacharide pentapeptide murein units (uncrosslinked, middle of chain) -> D-Alanine + Two linked disacharide pentapeptide and tetrapeptide murein units (uncrosslinked, middle of chain) | periplasm | 3.4.16.4 | k141_2212_137 or k141_2713_18 or k141_2889_210 or k141_3216_74 or k141_456_110 or k141_786_158 | -
MDDCP4pp: Murein D,D-carboxypeptidase (murein5p4p) (periplasm) | H2O + Two linked disacharide pentapeptide and tetrapeptide murein units (uncrosslinked, middle of chain) -> D-Alanine + Two linked disacharide tetrapeptide murein units (uncrosslinked, middle of chain) | periplasm | 3.4.16.4 | k141_2212_137 or k141_2713_18 or k141_2889_210 or k141_3216_74 or k141_456_110 or k141_786_158 | -
MLDCP1Bpp: Murein L,D-carboxypeptidase (murein4p4p) (periplasm) | H2O + Two linked disacharide tetrapeptide murein units (uncrosslinked, middle of chain) -> D-Alanine + Two linked disacharide tetrapeptide and tripeptide murein units (uncrosslinked, middle of chain) | periplasm | 3.4.17.13 | k141_1037_63 or k141_2212_162 or k141_2212_9 or k141_2287_39 or k141_456_81 | -
MLDCP2Bpp: Murein L,D-carboxypeptidase (murein4p3p) (periplasm) | H2O + Two linked disacharide tetrapeptide and tripeptide murein units (uncrosslinked, middle of chain) -> D-Alanine + Two linked disacharide tripeptide murein units (uncrosslinked, middle of chain) | periplasm | 3.4.17.13 | k141_1037_63 or k141_2212_162 or k141_2212_9 or k141_2287_39 or k141_456_81 | -
MLDCP2App: Murein L,D-carboxypeptidase (murein5p5p) (periplasm) | H2O + Two linked disacharide pentapeptide murein units (uncrosslinked, middle of chain) -> D-Alanyl-D-alanine + Two linked disacharide pentapeptide and tripeptide murein units (uncrosslinked, middle of chain) | periplasm | 3.4.17.13 | k141_1037_63 or k141_2212_162 or k141_2212_9 or k141_2287_39 or k141_456_81 | -
MDDCP5pp: Murein D,D-carboxypeptidase (murein5p3p) (periplasm) | H2O + Two linked disacharide pentapeptide and tripeptide murein units (uncrosslinked, middle of chain) -> D-Alanine + Two linked disacharide tetrapeptide and tripeptide murein units (uncrosslinked, middle of chain) | periplasm | 3.4.16.4 | k141_2212_137 or k141_2713_18 or k141_2889_210 or k141_3216_74 or k141_456_110 or k141_786_158 | -
MPTG2: Murein polymerizing transglycosylase 2 (three linked units) | Two linked disacharide pentapeptide murein units (uncrosslinked, middle of chain) [periplasm] + Undecaprenyl-diphospho-N-acetylmuramoyl-(N-acetylglucosamine)-L-ala-D-glu-meso-2,6-diaminopimeloyl-D-ala-D-ala [cytosol] -> H+ [cytosol] + Three linked disacharide pentapeptide murein units (uncrosslinked, middle of chain) [periplasm] + Undecaprenyl diphosphate [cytosol] | several | - | k141_1012_94 or k141_2153_10 or k141_786_243 or (k141_1012_94 and k141_1037_20) or (k141_1037_20 and k141_2153_10) or (k141_1037_20 and k141_786_243) or (k141_1012_94 and k141_1037_20 and k141_523_50) or (k141_1037_20 and k141_2153_10 and k141_523_50) or (k141_1037_20 and k141_2889_236 and k141_523_50) or (k141_1037_20 and k141_523_50 and k141_786_243) | -
MCTP2App: Murein crosslinking transpeptidase 1A:(A2pm->D-ala) (periplasm) | Three linked disacharide pentapeptide murein units (uncrosslinked, middle of chain) -> 2 D-Alanine + Three disacharide linked murein units (pentapeptide crosslinked tetrapeptide (A2pm->D-ala) tetrapeptide corsslinked tetrapeptide (A2pm->D-ala)) (middle of chain) | periplasm | - | k141_1012_94 or k141_2153_10 or k141_3216_77 or k141_523_55 or (k141_1012_94 and k141_3216_77 and k141_523_55) or (k141_2153_10 and k141_3216_77 and k141_523_55) | -
MDDCP2pp: Murein D,D-carboxypeptidase (murein5px4px4p) (periplasm) | H2O + Three disacharide linked murein units (pentapeptide crosslinked tetrapeptide (A2pm->D-ala) tetrapeptide corsslinked tetrapeptide (A2pm->D-ala)) (middle of chain) -> D-Alanine + Three disacharide linked murein units (tetrapeptide crosslinked tetrapeptide (A2pm->D-ala) & tetrapeptide corsslinked tetrapeptide (A2pm->D-ala)) (middle of chain) | periplasm | 3.4.16.4 | k141_2212_137 or k141_2713_18 or k141_2889_210 or k141_3216_74 or k141_456_110 or k141_786_158 | -